bin24.fa_assembly.RAST.mdl (vicru93/Community-scale-metabolic-modelling-in-AD): Alternate Carbon Metabolism
Organism: an organism or community that the file does not name
6 reactions and 8 genes.
The model file names no subsystems; reactions are grouped by the subsystem or pathway that their identifiers have in BiGG, VMH, KEGG or MetaCyc, so a group may be only a fragment of its pathway.

reaction | equation | compartment | EC | gene rule | PMID
rxn00547_c0: ATP:D-fructose 6-phosphotransferase | ATP + D-Fructose → ADP + H+ + D-fructose-6-phosphate | cytosol | 2.7.1.1, 2.7.1.4 | bin24.fa_assembly.RAST.CDS.714 and bin24.fa_assembly.RAST.CDS.714_mRNA | -
rxn08935_c0: Maltodextrin glucosidase (maltohexaose) | H2O + Maltohexaose ⇌ D-Glucose + Maltopentaose | cytosol | - | bin24.fa_assembly.RAST.CDS.1113_mRNA and bin24.fa_assembly.RAST.CDS.1113 | -
rxn08934_c0: Maltodextrin glucosidase (maltopentaose) | H2O + Maltopentaose ⇌ D-Glucose + Maltotetraose | cytosol | - | bin24.fa_assembly.RAST.CDS.1113_mRNA and bin24.fa_assembly.RAST.CDS.1113 | -
rxn08129_c0: Amylomaltase (maltohexaose) | Maltose + Maltohexaose ⇌ D-Glucose + Maltoheptaose | cytosol | 2.4.1.25 | bin24.fa_assembly.RAST.CDS.1349_mRNA and bin24.fa_assembly.RAST.CDS.1349 | -
rxn08941_c0: Maltodextrin phosphorylase (maltopentaose) | Phosphate + Maltopentaose ⇌ Glucose-1-phosphate + Maltotetraose | cytosol | - | bin24.fa_assembly.RAST.CDS.766 and bin24.fa_assembly.RAST.CDS.766_mRNA | -
rxn08942_c0: Maltodextrin phosphorylase (maltohexaose) | Phosphate + Maltohexaose ⇌ Glucose-1-phosphate + Maltopentaose | cytosol | - | bin24.fa_assembly.RAST.CDS.766 and bin24.fa_assembly.RAST.CDS.766_mRNA | -